# Cardiolipin Biosynthesis CL(a-13:0/i-22:0/i-19:0/i-16:0)[rac] (PW559804)

Organism: Mus musculus
Category: Metabolic
Propagated by homology from PW513273

## Summary
Cardiolipin (CL) is an important component of the inner mitochondrial membrane where it constitutes about 20% of the total lipid composition. It is essential for the optimal function of numerous enzymes that are involved in mitochondrial energy metabolism (Wikipedia). Cardiolipin biosynthesis occurs mainly in the mitochondria, but there also exists an alternative synthesis route for CDP-diacylglycerol that takes place in the endoplasmic reticulum. This second route may supplement this pathway. All membrane-localized enzymes are coloured dark green in the image. First, dihydroxyacetone phosphate (or glycerone phosphate) from glycolysis is used by the cytosolic enzyme glycerol-3-phosphate dehydrogenase [NAD(+)] to synthesize sn-glycerol 3-phosphate. Second, the mitochondrial outer membrane enzyme glycerol-3-phosphate acyltransferase esterifies an acyl-group to the sn-1 position of sn-glycerol 3-phosphate to form 1-acyl-sn-glycerol 3-phosphate (lysophosphatidic acid or LPA). Third, the enzyme 1-acyl-sn-glycerol-3-phosphate acyltransferase converts LPA into phosphatidic acid (PA or 1,2-diacyl-sn-glycerol 3-phosphate) by esterifying an acyl-group to the sn-2 position of the glycerol backbone. PA is then transferred to the inner mitochondrial membrane to continue cardiolipin synthesis. Fourth, magnesium-dependent phosphatidate cytidylyltransferase catalyzes the conversion of PA into CDP-diacylglycerol. Fifth, CDP-diacylglycerol--glycerol-3-phosphate 3-phosphatidyltransferase synthesizes phosphatidylglycerophosphate (PGP). Sixth, phosphatidylglycerophosphatase and protein-tyrosine phosphatase dephosphorylates PGP to form phosphatidylglycerol (PG). Last, cardiolipin synthase catalyzes the synthesis of cardiolipin by transferring a phosphatidyl group from a second CDP-diacylglycerol to PG. It requires a divalent metal cation cofactor.

## Reactions among these elements
1. Dihydroxyacetone phosphate + NADH => Glycerol 3-phosphate + NAD; catalysed by Glycerol-3-phosphate dehydrogenase [NAD(+)], cytoplasmic (Gpd1)
2. Anteisotridecanoyl-CoA + Glycerol 3-phosphate => Coenzyme A + LysoPA(a-13:0/0:0); catalysed by Glycerol-3-phosphate acyltransferase
3. LysoPA(a-13:0/0:0) + Isodocosanoyl-CoA => PA(a-13:0/i-22:0) + Coenzyme A; catalysed by 1-Acyl-sn-glycerol-3-phosphate acyltransferase epsilon
4. Cytidine triphosphate + PA(a-13:0/i-22:0) => Pyrophosphate + CDP-DG(a-13:0/i-22:0); catalysed by Phosphatidate cytidylyltransferase 2
5. CDP-DG(a-13:0/i-22:0) + Glycerol 3-phosphate => PGP(a-13:0/i-22:0) + Cytidine monophosphate; catalysed by CDP-diacylglycerol--glycerol-3-phosphate 3-phosphatidyltransferase, mitochondrial

## Proteins
Glycerol-3-phosphate dehydrogenase [NAD(+)], cytoplasmic (Gpd1, P13707); Glycerol-3-phosphate dehydrogenase [NAD(+)], cytoplasmic (Gpd1, Q5DTS5); 1-Acyl-sn-glycerol-3-phosphate acyltransferase epsilon (Agpat5, Q9D1E8); 1-acyl-sn-glycerol-3-phosphate acyltransferase epsilon (Agpat5, Q8CGN6); Phosphatidate cytidylyltransferase 2 (Cds2, Q99L43); Phosphatidate cytidylyltransferase 2 (Cds2, Q6NSU1); CDP-diacylglycerol--glycerol-3-phosphate 3-phosphatidyltransferase, mitochondrial (Pgs1, Q8BHF7); CDP-diacylglycerol--glycerol-3-phosphate 3-phosphatidyltransferase, mitochondrial (Pgs1, Q8R4R7); Phosphatidylglycerophosphatase and protein-tyrosine phosphatase 1 (Ptpmt1, Q66GT5); Phosphatidylglycerophosphatase and protein-tyrosine phosphatase 1 (Ptpmt1, Q9D622); Glycerol-3-phosphate acyltransferase; Cardiolipin synthase

## Genes in the diagram
Gpam, Crls1

## Metabolites
Anteisotridecanoyl-CoA; CDP-DG(a-13:0/i-22:0); CDP-DG(i-19:0/i-16:0); Coenzyme A; Cytidine monophosphate; Cytidine triphosphate; Dihydroxyacetone phosphate; Glycerol 3-phosphate; Hydrogen Ion; Isodocosanoyl-CoA; LysoPA(a-13:0/0:0); NAD; NADH; PA(a-13:0/i-22:0); PG(16:0/16:0); PGP(a-13:0/i-22:0); Phosphate; Pyrophosphate; Water